Vitamins and Cofactor Biosynthesis in an organism or community that the file does not name
Subsystem of SRR9220007.asm1 (Gibbons-Lab/2021_microbiome_course_data), a genome-scale metabolic model of an organism or community that the file does not name. It holds 6 reactions and 3 genes.
The model file names no subsystems; reactions are grouped by the subsystem or pathway that their identifiers have in BiGG, VMH, KEGG or MetaCyc, so a group may be only a fragment of its pathway.

1. Adenosylcobinamide-phosphate synthase (ADCPS1), EC 6.3.1.10
   Adenosyl-cobyric acid + 1-Aminopropan-2-ol + ATP -> Adenosyl cobinamide + ADP + H+ + Phosphate  (cytosol)
   Genes: k141_22_24

2. Adenosylcobinamide-phosphate synthase (ADCPS2), EC 6.3.1.10
   Adenosyl-cobyric acid + D-1-Aminopropan-2-ol O-phosphate + ATP -> Adenosyl cobinamide phosphate + ADP + H+ + Phosphate  (cytosol)
   Genes: k141_22_24

3. Hydroxymethylpyrimidine kinase (CTP) (HMPK2)
   4-Amino-5-hydroxymethyl-2-methylpyrimidine + CTP -> 4-Amino-2-methyl-5-phosphomethylpyrimidine + CDP + H+  (cytosol)
   Genes: k141_26_26

4. Hydroxymethylpyrimidine kinase (UTP) (HMPK3)
   4-Amino-5-hydroxymethyl-2-methylpyrimidine + UTP -> 4-Amino-2-methyl-5-phosphomethylpyrimidine + H+ + UDP  (cytosol)
   Genes: k141_26_26

5. Hydroxymethylpyrimidine kinase (GTP) (HMPK4)
   4-Amino-5-hydroxymethyl-2-methylpyrimidine + GTP -> 4-Amino-2-methyl-5-phosphomethylpyrimidine + GDP + H+  (cytosol)
   Genes: k141_26_26

6. Phosphopantothenate-cysteine ligase (PPNCL), EC 6.3.2.5
   D-4'-Phosphopantothenate + CTP + L-Cysteine -> N-((R)-4-Phosphopantothenoyl)-L-cysteine + CDP + H+ + Phosphate  (cytosol)
   Genes: k141_5_10